One subsystem of lb-wt_transition_phaseContext_Model (extrevaro/e-merlin), a genome-scale metabolic model of Pseudomonas putida KT2440: 9 reactions and 9 genes.
The model file names no subsystems; reactions are grouped by the subsystem or pathway that their identifiers have in BiGG, VMH, KEGG or MetaCyc, so a group may be only a fragment of its pathway.

- 10-Formyltetrahydrofolate + N1-(5-Phospho-D-ribosyl)glycinamide <-> N2-Formyl-N1-(5-phospho-D-ribosyl)glycinamide + H+ + 5,6,7,8-Tetrahydrofolate in the cytosol. Phosphoribosylglycinamide formyltransferase (EC 2.1.2.2), encoded by PP_1664.
- ATP C10H12N5O13P3 + N2-Formyl-N1-(5-phospho-D-ribosyl)glycinamide + L-Glutamine + H2O -> ADP C10H12N5O10P2 + 2-(Formamido)-N1-(5-phospho-D-ribosyl)acetamidine + L-Glutamate + H+ + Phosphate in the cytosol. Phosphoribosylformylglycinamidine synthase (EC 6.3.5.3), encoded by PP_1037.
- ATP C10H12N5O13P3 + 2-(Formamido)-N1-(5-phospho-D-ribosyl)acetamidine -> ADP C10H12N5O10P2 + 5-amino-1-(5-phospho-D-ribosyl)imidazole + 2 H+ + Phosphate in the cytosol. Phosphoribosylaminoimidazole synthase (EC 6.3.3.1), encoded by PP_1665.
- ATP C10H12N5O13P3 + Formate + N1-(5-Phospho-D-ribosyl)glycinamide -> ADP C10H12N5O10P2 + N2-Formyl-N1-(5-phospho-D-ribosyl)glycinamide + H+ + Phosphate in the cytosol. GAR transformylase-T (EC 2.1.2, 2.1.2.-), encoded by PP_1457.
- ATP C10H12N5O13P3 + L-Glutamine + H2O + Xanthosine 5'-phosphate -> AMP C10H12N5O7P + L-Glutamate + 2 H+ + GMP C10H12N5O8P + Diphosphate in the cytosol. GMP synthase (EC 6.3.5.2), encoded by PP_1032.
- Orotidine 5'-phosphate + Diphosphate <-> Orotate C5H3N2O4 + 5-Phospho-alpha-D-ribose 1-diphosphate in the cytosol. Orotate phosphoribosyltransferase (EC 2.4.2.10), encoded by PP_5291.
- L-Glutamine + H2O + 5-Phospho-alpha-D-ribose 1-diphosphate -> L-Glutamate + Diphosphate + 5-Phospho-beta-D-ribosylamine in the cytosol. Glutamine phosphoribosyldiphosphate amidotransferase (EC 2.4.2.14), encoded by PP_2000.
- L-Aspartate + IMP C10H11N4O8P + GTP C10H12N5O14P3 -> N6-(1,2-Dicarboxyethyl)-AMP + GDP C10H12N5O11P2 + 2 H+ + Phosphate in the cytosol. Adenylosuccinate synthase (EC 6.3.4.4), encoded by PP_4889.
- N6-(1,2-Dicarboxyethyl)-AMP <-> AMP C10H12N5O7P + Fumarate in the cytosol. Adenylsuccinate lyase (EC 4.3.2.2), encoded by PP_4016.

Genes: PP_1664, PP_1457, PP_2000, PP_1032, PP_5291, PP_1665, PP_1037, PP_4016, PP_4889

Subsystem: Purine and Pyrimidine Biosynthesis